One carbon pool by folate in Thermobifida fusca YX
Subsystem of KBase model GCF_000012405.1, a genome-scale metabolic model of Thermobifida fusca YX. It holds 6 reactions and 3 genes.
The model file names no subsystems; reactions are grouped by the subsystem or pathway that their identifiers have in BiGG, VMH, KEGG or MetaCyc, so a group may be only a fragment of its pathway.

reaction | equation | compartment | EC | gene rule | PMID
5-methyltetrahydrofolate:NADP+ oxidoreductase | NADP + 5-Methyltetrahydrofolate ⇌ NADPH + H+ + 5-10-Methylenetetrahydrofolate | cytosol | 1.5.1.20 | metF [TFU_RS05245] | -
5,10-methylenetetrahydrofolate:NADP+ oxidoreductase | NADP + 5-10-Methylenetetrahydrofolate ⇌ NADPH + 5-10-Methenyltetrahydrofolate | cytosol | 1.5.1.5 | TFU_RS12775 | -
5,10-Methenyltetrahydrofolate 5-hydrolase(decyclizing) | H2O + 5-10-Methenyltetrahydrofolate ⇌ H+ + 10-Formyltetrahydrofolate | cytosol | 3.5.4.9 | TFU_RS12775 | -
5-methyltetrahydrofolate:NAD+ oxidoreductase | NAD + 5-Methyltetrahydrofolate ⇌ NADH + H+ + 5-10-Methylenetetrahydrofolate | cytosol | 1.5.1.20 | metF [TFU_RS05245] | -
5-Formyltetrahydrofolate cyclo-ligase (ADP-forming) | ATP + 5-Formyltetrahydrofolate → ADP + Phosphate + 5-10-Methenyltetrahydrofolate | cytosol | 6.3.3.2 | TFU_RS01845 | -
5,6,7,8-Tetrahydrofolate:NADP+ oxidoreductase | NADPH + H+ + Dihydrofolate → NADP + Tetrahydrofolate | cytosol | 1.5.1.3 | - | -